Phosphatidylcholine Biosynthesis PC(15:0/20:3(5Z,8Z,11Z)) (SMP0080500, PW081516)

Organism: Bos taurus
Category: Metabolic

Summary:
Phosphatidylcholines (PC) are a class of phospholipids that incorporate a phosphocholine headgroup into a diacylglycerol backbone. They are the most abundant phospholipid in eukaryotic cell membranes and has both structural and signalling roles. In eukaryotes, there exist two phosphatidylcholine biosynthesis pathways: the Kennedy pathway and the methylation pathway. The Kennedy pathway begins with the direct phosphorylation of free choline into phosphocholine followed by conversion into CDP-choline and subsequently phosphatidylcholine. It is the major synthesis route in animals. The methylation pathway involves the 3 successive methylations of phosphatidylethanolamine to form phosphatidylcholine. The first reaction of the Kennedy pathway involves the cytosol-localized enzyme choline/ethanolamine kinase catalyzing the conversion of choline into phosphocholine. Second, choline-phosphate cytidylyltransferase, localized to the endoplasmic reticulum membrane, catalyzes the conversion of phosphocholine to CDP-choline. Last, choline/ethanolaminephosphotransferase catalyzes phosphatidylcholine biosynthesis from CDP-choline. It requires either magnesium or manganese ions as cofactors. A parallel Kennedy pathway forms phosphatidylethanolamine from ethanolamine - the only difference being a different enzyme, ethanolamine-phosphate cytidylyltransferase, catalyzing the second step. Phosphatidylethanolamine is also synthesized from phosphatidylserine in the mitochondrial membrane by phosphatidylserine decarboxylase. Phosphatidylethanolamine funnels into the methylation pathway in which phosphatidylethanolamine N-methyltransferase (PEMT) then catalyzes three sequential N-methylation steps to convert phosphatidylethanolamine to phosphatidylcholine. PEMT uses S-adenosyl-L-methionine as a methyl donor.

Proteins:
Phosphatidylethanolamine N-methyltransferase (PEMT, Q7YRH6); Phosphatidylserine decarboxylase proenzyme, mitochondrial (PISD, Q58DH2); Ethanolamine-phosphate cytidylyltransferase (PCYT2, Q5EA75); Choline kinase alpha (CHKA, F1MI39); Ethanolaminephosphotransferase 1 (SELENOI, Q17QM4)

Metabolites:
Adenosine diphosphate; Adenosine triphosphate; CDP-Choline; CDP-Ethanolamine; Carbon dioxide; Choline; Cytidine monophosphate; Cytidine triphosphate; DG(15:0/20:3(5Z,8Z,11Z)/0:0); Ethanolamine; Hydrogen Ion; O-Phosphoethanolamine; PC(15:0/20:3(5Z,8Z,11Z)); PE(15:0/20:3(5Z,8Z,11Z)); PE-NMe(15:0/20:3(5Z,8Z,11Z)); PE-NMe2(15:0/20:3(5Z,8Z,11Z)); PS(15:0/20:3(5Z,8Z,11Z)); Phosphorylcholine; Pyrophosphate; S-Adenosylhomocysteine; S-Adenosylmethionine

Steps:
1. PS(15:0/20:3(5Z,8Z,11Z)) => PE(15:0/20:3(5Z,8Z,11Z)) + Carbon dioxide; catalysed by Phosphatidylserine decarboxylase proenzyme, mitochondrial (PISD)
2. Transport: PE(15:0/20:3(5Z,8Z,11Z)) [Mitochondrial Inner Membrane] => PE(15:0/20:3(5Z,8Z,11Z)) [Mitochondrial membrane]
3. Transport: PE(15:0/20:3(5Z,8Z,11Z)) [Endoplasmic Reticulum Membrane] => PE(15:0/20:3(5Z,8Z,11Z)) [Mitochondrial membrane]
4. PE(15:0/20:3(5Z,8Z,11Z)) + S-Adenosylmethionine => S-Adenosylhomocysteine + PE-NMe(15:0/20:3(5Z,8Z,11Z)); catalysed by Phosphatidylethanolamine N-methyltransferase (PEMT)
5. PE-NMe(15:0/20:3(5Z,8Z,11Z)) + S-Adenosylmethionine => S-Adenosylhomocysteine + PE-NMe2(15:0/20:3(5Z,8Z,11Z)); catalysed by Phosphatidylethanolamine N-methyltransferase (PEMT); EC 2.1.1.71
6. PE-NMe2(15:0/20:3(5Z,8Z,11Z)) + S-Adenosylmethionine => S-Adenosylhomocysteine + PC(15:0/20:3(5Z,8Z,11Z)); catalysed by Phosphatidylethanolamine N-methyltransferase (PEMT); EC 2.1.1.71
7. Transport: PC(15:0/20:3(5Z,8Z,11Z)) [Endoplasmic Reticulum Membrane] => PC(15:0/20:3(5Z,8Z,11Z)) [Mitochondrial membrane]
8. Ethanolamine + Adenosine triphosphate => Adenosine diphosphate + Hydrogen Ion + O-Phosphoethanolamine; catalysed by Choline kinase alpha (CHKA); EC 2.7.1.82
9. Cytidine triphosphate + O-Phosphoethanolamine => CDP-Ethanolamine + Pyrophosphate; catalysed by Ethanolamine-phosphate cytidylyltransferase (PCYT2); EC 2.7.7.14
10. CDP-Ethanolamine + DG(15:0/20:3(5Z,8Z,11Z)/0:0) => Cytidine monophosphate + PE(15:0/20:3(5Z,8Z,11Z)); catalysed by Ethanolaminephosphotransferase 1 (SELENOI)
11. Choline + Adenosine triphosphate => Adenosine diphosphate + Phosphorylcholine; catalysed by Choline kinase alpha (CHKA)
12. Cytidine triphosphate + Phosphorylcholine => CDP-Choline + Pyrophosphate; catalysed by Ethanolamine-phosphate cytidylyltransferase (PCYT2); EC 2.7.7.15
13. DG(15:0/20:3(5Z,8Z,11Z)/0:0) + CDP-Choline => Cytidine monophosphate + Hydrogen Ion + PC(15:0/20:3(5Z,8Z,11Z)); catalysed by Ethanolaminephosphotransferase 1 (SELENOI)